Nucleotide metabolism - Carnobacterium inhibens
KEGG pathway caw01232
Organism: Carnobacterium inhibens (Prokaryotes > Bacteria > Bacilli > Carnobacterium)
Derived from the reference map by orthology, which does not show that the pathway is active here.
Class: Pathway map

## Deoxyribonucleotide biosynthesis, ADP/GDP/CDP/UDP => dATP/dGTP/dCTP/dUTP (module M00053, complete in this genome)
(1) ADP => dADP. dADP + Thioredoxin disulfide + H2O <=> Thioredoxin + ADP (R02017, EC 1.17.4.1). Catalysed by ribonucleoside-diphosphate reductase alpha chain: Q783_00970, Q783_05920; ribonucleoside-diphosphate reductase beta chain: Q783_05915.
(2) dADP <=> dATP. ATP + dADP <=> ADP + dATP (R01137, EC 2.7.4.6). Catalysed by nucleoside-diphosphate kinase: Q783_08345.
(3) New starting compound: GDP => dGDP. dGDP + Thioredoxin disulfide + H2O <=> GDP + Thioredoxin (R02019, EC 1.17.4.1). Catalysed by ribonucleoside-diphosphate reductase alpha chain: Q783_00970, Q783_05920; ribonucleoside-diphosphate reductase beta chain: Q783_05915.
(4) dGDP <=> dGTP. ATP + dGDP <=> ADP + dGTP (R01857, EC 2.7.4.6). Catalysed by nucleoside-diphosphate kinase: Q783_08345.
(5) New starting compound: CDP => dCDP. dCDP + Thioredoxin disulfide + H2O <=> Thioredoxin + CDP (R02024, EC 1.17.4.1). Catalysed by ribonucleoside-diphosphate reductase alpha chain: Q783_00970, Q783_05920; ribonucleoside-diphosphate reductase beta chain: Q783_05915.
(6) dCDP <=> dCTP. ATP + dCDP <=> ADP + dCTP (R02326, EC 2.7.4.6). Catalysed by nucleoside-diphosphate kinase: Q783_08345.
(7) New starting compound: UDP <=> dUDP. dUDP + Thioredoxin disulfide + H2O <=> Thioredoxin + UDP (R02018, EC 1.17.4.1). Catalysed by ribonucleoside-diphosphate reductase alpha chain: Q783_00970, Q783_05920; ribonucleoside-diphosphate reductase beta chain: Q783_05915.
(8) dUDP <=> dUTP. ATP + dUDP <=> ADP + dUTP (R02331, EC 2.7.4.6). Catalysed by nucleoside-diphosphate kinase: Q783_08345.

## Pyrimidine deoxyribonucleotide biosynthesis, UDP => dTTP (module M00938, complete in this genome)
(1) UDP <=> dUDP. Reaction R02018 (Q783_00970, Q783_05920, Q783_05915), as in step 7 of module M00053.
(2) dUDP <=> dUTP. Reaction R02331 (Q783_08345), as in step 8 of module M00053.
(3) dUTP => dUMP. dUTP + H2O <=> dUMP + Diphosphate (R02100, EC 3.6.1.23). Catalysed by dUTP diphosphatase: Q783_11215.
(4) dUMP => dTMP. dUMP + 5,10-Methylenetetrahydrofolate <=> Dihydrofolate + dTMP (R02101, EC 2.1.1.45). Catalysed by thymidylate synthase: Q783_04785.
(5) dTMP => dTDP. ATP + dTMP <=> ADP + dTDP (R02094, EC 2.7.4.9). Catalysed by dTMP kinase: Q783_00880.
(6) dTDP <=> dTTP. ATP + dTDP <=> ADP + dTTP (R02093, EC 2.7.4.6). Catalysed by nucleoside-diphosphate kinase: Q783_08345.

## Guanine ribonucleotide biosynthesis, IMP => GDP,GTP (module M00050, complete in this genome)
(1) IMP => Xanthosine 5'-phosphate. IMP + NAD+ + H2O <=> Xanthosine 5'-phosphate + NADH + H+ (R01130, EC 1.1.1.205). Catalysed by IMP dehydrogenase: Q783_11265.
(2) Xanthosine 5'-phosphate => GMP. ATP + Xanthosine 5'-phosphate + Ammonia <=> AMP + Diphosphate + GMP (R01230, EC 6.3.5.2). Catalysed by GMP synthase (glutamine-hydrolysing): Q783_08405. Alternatively: ATP + Xanthosine 5'-phosphate + L-Glutamine + H2O <=> AMP + Diphosphate + GMP + L-Glutamate (R01231, EC 6.3.5.2). Catalysed by GMP synthase (glutamine-hydrolysing): Q783_08405.
(3) GMP <=> GDP. ATP + GMP <=> ADP + GDP (R00332, EC 2.7.4.8). Catalysed by guanylate kinase: Q783_04360.
(4) GDP <=> GTP. ATP + GDP <=> ADP + GTP (R00330, EC 2.7.4.6). Catalysed by nucleoside-diphosphate kinase: Q783_08345.

## Pyrimidine ribonucleotide biosynthesis, UMP => UDP/UTP,CDP/CTP (module M00052, complete in this genome)
(1) UMP <=> UDP. ATP + UMP <=> ADP + UDP (R00158, EC 2.7.4.22). Catalysed by uridylate kinase: pyrH (Q783_04895).
(2) UDP <=> UTP. ATP + UDP <=> ADP + UTP (R00156, EC 2.7.4.6). Catalysed by nucleoside-diphosphate kinase: Q783_08345.
(3) UTP => CTP. ATP + UTP + Ammonia <=> ADP + Orthophosphate + CTP (R00571, EC 6.3.4.2). Catalysed by CTP synthase: pyrG (Q783_01040). Alternatively: ATP + UTP + L-Glutamine + H2O <=> ADP + Orthophosphate + CTP + L-Glutamate (R00573, EC 6.3.4.2). Catalysed by CTP synthase: pyrG.
(4) CTP <=> CDP. ATP + CDP <=> ADP + CTP (R00570, EC 2.7.4.6). Catalysed by nucleoside-diphosphate kinase: Q783_08345.

## Adenine ribonucleotide biosynthesis, IMP => ADP,ATP (module M00049, complete in this genome)
(1) IMP => N6-(1,2-Dicarboxyethyl)-AMP. GTP + IMP + L-Aspartate <=> GDP + Orthophosphate + N6-(1,2-Dicarboxyethyl)-AMP (R01135, EC 6.3.4.4). Catalysed by adenylosuccinate synthase: Q783_00070.
(2) N6-(1,2-Dicarboxyethyl)-AMP => AMP. N6-(1,2-Dicarboxyethyl)-AMP <=> Fumarate + AMP (R01083, EC 4.3.2.2). Catalysed by adenylosuccinate lyase: Q783_07445.
(3) AMP <=> ADP. ATP + AMP <=> 2 ADP (R00127, EC 2.7.4.3). Catalysed by adenylate kinase: Q783_10915.
(4) ADP <=> ATP. ATP + NDP <=> ADP + Nucleoside triphosphate (R00331, EC 2.7.4.6). Catalysed by nucleoside-diphosphate kinase: Q783_08345.

## Further reactions
  Inosine <=> Hypoxanthine. Inosine + Orthophosphate <=> Hypoxanthine + alpha-D-Ribose 1-phosphate (R01863, EC 2.4.2.1). Catalysed by purine-nucleoside phosphorylase: Q783_04585; purine-nucleoside phosphorylase: Q783_04815.
  Guanosine <=> Guanine. Guanosine + Orthophosphate <=> Guanine + alpha-D-Ribose 1-phosphate (R02147, EC 2.4.2.1). Catalysed by purine-nucleoside phosphorylase: Q783_04585; purine-nucleoside phosphorylase: Q783_04815.
  Adenine <=> AMP. AMP + Diphosphate <=> Adenine + 5-Phospho-alpha-D-ribose 1-diphosphate (R00190, EC 2.4.2.7). Catalysed by adenine phosphoribosyltransferase: Q783_05690.
  Adenine => Hypoxanthine. Adenine + H2O <=> Hypoxanthine + Ammonia (R01244, EC 3.5.4.2). Catalysed by adenine deaminase: Q783_11355; adenine deaminase: Q783_00850.
  Hypoxanthine => IMP. IMP + Diphosphate <=> Hypoxanthine + 5-Phospho-alpha-D-ribose 1-diphosphate (R01132, EC 2.4.2.8). Catalysed by hypoxanthine phosphoribosyltransferase: Q783_00605.
  GMP => IMP. IMP + Ammonia + NADP+ <=> GMP + NADPH + H+ (R01134, EC 1.7.1.7). Catalysed by GMP reductase: Q783_00320.
  Deoxyguanosine <=> Guanine. Deoxyguanosine + Orthophosphate <=> Guanine + 2-Deoxy-D-ribose 1-phosphate (R01969, EC 2.4.2.1). Catalysed by purine-nucleoside phosphorylase: Q783_04585; purine-nucleoside phosphorylase: Q783_04815.
  Guanine => GMP. GMP + Diphosphate <=> Guanine + 5-Phospho-alpha-D-ribose 1-diphosphate (R01229, EC 2.4.2.22, 2.4.2.8). Catalysed by hypoxanthine phosphoribosyltransferase: Q783_00605; xanthine phosphoribosyltransferase: Q783_07460.
  dGMP <=> dGDP. ATP + dGMP <=> ADP + dGDP (R02090, EC 2.7.4.8). Catalysed by guanylate kinase: Q783_04360.
  Cytosine => Uracil. Cytosine + H2O <=> Uracil + Ammonia (R00974, EC 3.5.4.1). Catalysed by cytosine/creatinine deaminase: Q783_10115.
  Uracil => UMP. UMP + Diphosphate <=> Uracil + 5-Phospho-alpha-D-ribose 1-diphosphate (R00966, EC 2.4.2.9). Catalysed by uracil phosphoribosyltransferase: Q783_07800; pyrimidine operon attenuation protein / uracil phosphoribosyltransferase: Q783_05525.
  Uridine => UMP. ATP + Uridine <=> ADP + UMP (R00964, EC 2.7.1.48). Catalysed by uridine kinase: Q783_03990, Q783_09645.
  Uridine => UMP. GTP + Uridine <=> GDP + UMP (R00968, EC 2.7.1.48). Catalysed by uridine kinase: Q783_03990, Q783_09645.
  Uridine <=> Uracil. Uridine + Orthophosphate <=> Uracil + alpha-D-Ribose 1-phosphate (R01876, EC 2.4.2.2). Catalysed by pyrimidine-nucleoside phosphorylase: deoA (Q783_08465).
  Cytidine => CMP. ATP + Cytidine <=> ADP + CMP (R00513, EC 2.7.1.48). Catalysed by uridine kinase: Q783_03990, Q783_09645.
  CMP <=> CDP. ATP + CMP <=> ADP + CDP (R00512, EC 2.7.4.25). Catalysed by CMP/dCMP kinase: Q783_04645.
  Cytidine => CMP. GTP + Cytidine <=> GDP + CMP (R00517, EC 2.7.1.48). Catalysed by uridine kinase: Q783_03990, Q783_09645.
  Cytidine => Uridine. Cytidine + H2O <=> Uridine + Ammonia (R01878, EC 3.5.4.5). Catalysed by cytidine deaminase: Q783_05290.
  Cytidine <=> Cytosine. Cytidine + Orthophosphate <=> Cytosine + alpha-D-Ribose 1-phosphate (R02296, EC 2.4.2.2). Catalysed by pyrimidine-nucleoside phosphorylase: deoA.
  dCMP => dUMP. dCMP + H2O <=> dUMP + Ammonia (R01663, EC 3.5.4.12). Catalysed by dCMP deaminase: Q783_04195.
  dUMP => dUDP. ATP + dUMP <=> ADP + dUDP (R02098, EC 2.7.4.9). Catalysed by dTMP kinase: Q783_00880.
  Deoxyuridine => dUMP. ATP + Deoxyuridine <=> ADP + dUMP (R02099, EC 2.7.1.21). Catalysed by thymidine kinase: Q783_07825.
  dCMP <=> dCDP. ATP + dCMP <=> ADP + dCDP (R01665, EC 2.7.4.25). Catalysed by CMP/dCMP kinase: Q783_04645.
  Deoxycytidine => Deoxyuridine. Deoxycytidine + H2O <=> Deoxyuridine + Ammonia (R02485, EC 3.5.4.5). Catalysed by cytidine deaminase: Q783_05290.
  Thymidine => dTMP. ATP + Thymidine <=> ADP + dTMP (R01567, EC 2.7.1.21). Catalysed by thymidine kinase: Q783_07825.
  Thymidine <=> Thymine. Thymidine + Orthophosphate <=> Thymine + 2-Deoxy-D-ribose 1-phosphate (R01570, EC 2.4.2.2). Catalysed by pyrimidine-nucleoside phosphorylase: deoA.
  Adenosine <=> Adenine. Adenosine + Orthophosphate <=> Adenine + alpha-D-Ribose 1-phosphate (R01561, EC 2.4.2.1). Catalysed by purine-nucleoside phosphorylase: Q783_04585; purine-nucleoside phosphorylase: Q783_04815.
  Xanthine => Xanthosine 5'-phosphate. Xanthosine 5'-phosphate + Diphosphate <=> Xanthine + 5-Phospho-alpha-D-ribose 1-diphosphate (R02142, EC 2.4.2.22, 2.4.2.8). Catalysed by hypoxanthine phosphoribosyltransferase: Q783_00605; xanthine phosphoribosyltransferase: Q783_07460.
  Xanthosine <=> Xanthine. Xanthosine + Orthophosphate <=> Xanthine + alpha-D-Ribose 1-phosphate (R02297, EC 2.4.2.1). Catalysed by purine-nucleoside phosphorylase: Q783_04585; purine-nucleoside phosphorylase: Q783_04815.
  ATP => dATP. ATP + Formate <=> dATP + CO2 + H2O (R11634, EC 1.1.98.6). Catalysed by ribonucleoside-triphosphate reductase (formate): Q783_00790.
  GTP => dGTP. GTP + Formate <=> dGTP + CO2 + H2O (R11633, EC 1.1.98.6). Catalysed by ribonucleoside-triphosphate reductase (formate): Q783_00790.
  UTP => dUTP. UTP + Formate <=> dUTP + CO2 + H2O (R11635, EC 1.1.98.6). Catalysed by ribonucleoside-triphosphate reductase (formate): Q783_00790.
  CTP => dCTP. CTP + Formate <=> dCTP + CO2 + H2O (R11636, EC 1.1.98.6). Catalysed by ribonucleoside-triphosphate reductase (formate): Q783_00790.
  dIDP <=> dITP. ATP + dIDP <=> ADP + dITP (R03530, EC 2.7.4.6). Catalysed by nucleoside-diphosphate kinase: Q783_08345.
  Deoxyinosine <=> Hypoxanthine. Deoxyinosine + Orthophosphate <=> Hypoxanthine + 2-Deoxy-D-ribose 1-phosphate (R02748, EC 2.4.2.1). Catalysed by purine-nucleoside phosphorylase: Q783_04585; purine-nucleoside phosphorylase: Q783_04815.
  IDP <=> ITP. ATP + IDP <=> ADP + ITP (R00722, EC 2.7.4.6). Catalysed by nucleoside-diphosphate kinase: Q783_08345.
  dAMP <=> dADP. ATP + dAMP <=> ADP + dADP (R01547, EC 2.7.4.3). Catalysed by adenylate kinase: Q783_10915.
  Deoxyadenosine <=> Adenine. Deoxyadenosine + Orthophosphate <=> Adenine + 2-Deoxy-D-ribose 1-phosphate (R02557, EC 2.4.2.1). Catalysed by purine-nucleoside phosphorylase: Q783_04585; purine-nucleoside phosphorylase: Q783_04815.

## Modules complete in this genome
  Adenine ribonucleotide biosynthesis, IMP => ADP,ATP (M00049)
  Guanine ribonucleotide biosynthesis, IMP => GDP,GTP (M00050)
  Pyrimidine ribonucleotide biosynthesis, UMP => UDP/UTP,CDP/CTP (M00052)
  Deoxyribonucleotide biosynthesis, ADP/GDP/CDP/UDP => dATP/dGTP/dCTP/dUTP (M00053)
  Pyrimidine deoxyribonucleotide biosynthesis, UDP => dTTP (M00938)
